Steroid biosynthesis in Lactiplantibacillus plantarum
Subsystem of Lactobacillus plantarum strain DSM 13273 (Tjmoutinho/Lactobacillus), a genome-scale metabolic model of Lactiplantibacillus plantarum. It holds 3 reactions and 1 gene.
The model file names no subsystems; reactions are grouped by the subsystem or pathway that their identifiers have in BiGG, VMH, KEGG or MetaCyc, so a group may be only a fragment of its pathway.

- S-Adenosyl-L-methionine + Cycloartenol ⇌ S-Adenosyl-homocysteine + H+ + 24-Methylenecycloartanol in the cytosol. rxn07312 (EC 2.1.1.41), encoded by 1590_._166_._peg_._1814.
- S-Adenosyl-L-methionine + Zymosterol ⇌ S-Adenosyl-homocysteine + H+ + Fecosterol in the cytosol. S-Adenosyl-L-methionine:zymosterol C-methyltransferase (EC 2.1.1.41), encoded by 1590_._166_._peg_._1814.
- Lanosterol → Squalene 2,3-oxide in the cytosol. (S)-2,3-Epoxysqualene mutase (cyclizing, lanosterol-forming) (EC 5.4.99.7), no gene assigned.